Peptide metabolism in Bacteroides graminisolvens DSM 19988
Subsystem of AGORA 1.03 Bacteroides graminisolvens DSM 19988, a genome-scale metabolic model of Bacteroides graminisolvens DSM 19988. It holds 18 reactions and 4 genes.

1. Hydrolysis of L-alanyl-L-aspartate (ALAASP1c)
   L-alanyl-L-aspartate + Water ⇌ L-alanine + L-aspartate(1-)  (cytosol)
   Genes: (g.207058.CDS.2413 or g.207058.CDS.1772) or (g.207058.CDS.2747 or g.207058.CDS.611)

2. Hydrolysis of L-alanyl-L-glutamine (ALAGLN1c)
   L-alanyl-L-glutamine + Water ⇌ L-alanine + L-glutamine  (cytosol)
   Genes: (g.207058.CDS.1772 or g.207058.CDS.2413) or (g.207058.CDS.2747 or g.207058.CDS.611)

3. Hydrolysis of L-alanyl-L-glutamate (ALAGLU1c)
   L-alanyl-L-glutamate + Water ⇌ L-alanine + L-glutamate(1-)  (cytosol)
   Genes: (g.207058.CDS.1772 or g.207058.CDS.2413) or (g.207058.CDS.2747 or g.207058.CDS.611)

4. Hydrolysis of L-alanylglycine (ALAGLY1c)
   L-alanylglycine + Water ⇌ L-alanine + Glycine  (cytosol)
   Genes: (g.207058.CDS.2413 or g.207058.CDS.1772) or (g.207058.CDS.2747 or g.207058.CDS.611)

5. Hydrolysis of L-alanyl-L-histidine (ALAHIS1c)
   L-alanyl-L-histidine + Water ⇌ L-alanine + L-histidine  (cytosol)
   Genes: (g.207058.CDS.2413 or g.207058.CDS.1772) or (g.207058.CDS.611 or g.207058.CDS.2747)

6. Hydrolysis of L-alanyl-L-leucine (ALALEU1c)
   L-alanyl-L-leucine + Water ⇌ L-alanine + L-leucine  (cytosol)
   Genes: (g.207058.CDS.2413 or g.207058.CDS.1772) or (g.207058.CDS.611 or g.207058.CDS.2747)

7. Hydrolysis of L-alanyl-L-threonine (ALATHR1c)
   L-alanyl-L-threonine + Water ⇌ L-alanine + L-threonine  (cytosol)
   Genes: (g.207058.CDS.1772 or g.207058.CDS.2413) or (g.207058.CDS.611 or g.207058.CDS.2747)

8. Hydrolysis of L-methionyl-L-alanine (METALA1c)
   Water + L-methionyl-L-alanine ⇌ L-alanine + L-methionine  (cytosol)
   Genes: (g.207058.CDS.1772 or g.207058.CDS.2413) or (g.207058.CDS.611 or g.207058.CDS.2747)

9. Hydrolysis of Glycyl-L-methionine (GLYMET1c)
   Glycyl-L-methionine + Water ⇌ Glycine + L-methionine  (cytosol)
   Genes: (g.207058.CDS.2413 or g.207058.CDS.1772) or (g.207058.CDS.2747 or g.207058.CDS.611)

10. Hydrolysis of Glycyl-L-asparagine (GLYASN1c)
   Glycyl-L-asparagine + Water ⇌ L-asparagine + Glycine  (cytosol)
   Genes: (g.207058.CDS.2413 or g.207058.CDS.1772) or (g.207058.CDS.611 or g.207058.CDS.2747)

11. Hydrolysis of Glycyl-L-aspartate (GLYASP1c)
   Glycyl-L-aspartate + Water ⇌ L-aspartate(1-) + Glycine  (cytosol)
   Genes: (g.207058.CDS.2413 or g.207058.CDS.1772) or (g.207058.CDS.2747 or g.207058.CDS.611)

12. Hydrolysis of Glycyl-L-glutamine (GLYGLN1c)
   Glycyl-L-glutamine + Water ⇌ L-glutamine + Glycine  (cytosol)
   Genes: (g.207058.CDS.2413 or g.207058.CDS.1772) or (g.207058.CDS.611 or g.207058.CDS.2747)

13. Hydrolysis of Glycyl-L-glutamate (GLYGLU1c)
   Glycyl-L-glutamate + Water ⇌ L-glutamate(1-) + Glycine  (cytosol)
   Genes: (g.207058.CDS.1772 or g.207058.CDS.2413) or (g.207058.CDS.611 or g.207058.CDS.2747)

14. Hydrolysis of Glycylleucine (GLYLEUHYDROc), EC 3.4.11.2
   Glycylleucine + Water ⇌ Glycine + L-leucine  (cytosol)
   Genes: (g.207058.CDS.1772 or g.207058.CDS.2413) or (g.207058.CDS.2747 or g.207058.CDS.611)

15. Hydrolysis of Glycylphenylalanine (GLYPHEHYc), EC 3.4.11.2, 3.4.13
   Glycylphenylalanine + Water ⇌ Glycine + L-phenylalanine  (cytosol)
   Genes: (g.207058.CDS.1772 or g.207058.CDS.2413) or (g.207058.CDS.2747 or g.207058.CDS.611)

16. Hydrolysis of Prolylglycine (GLYPROPRO1c), EC 3.4.13.18
   Glycylproline + Water ⇌ Glycine + L-proline  (cytosol)
   Genes: (g.207058.CDS.1772 or g.207058.CDS.2413) or (g.207058.CDS.2747 or g.207058.CDS.611)

17. Hydrolysis of Glycyl-L-tyrosine (GLYTYR1c)
   Glycyl-L-tyrosine + Water ⇌ Glycine + L-tyrosine  (cytosol)
   Genes: (g.207058.CDS.2413 or g.207058.CDS.1772) or (g.207058.CDS.611 or g.207058.CDS.2747)

18. Gly-Cys aminopeptidase (AMPTASEGC)
   Gly-Cys + Water → L-cysteine + Glycine  (cytosol)
   Genes: (g.207058.CDS.2413 or g.207058.CDS.1772) or (g.207058.CDS.611 or g.207058.CDS.2747)

Genes: g.207058.CDS.2413, g.207058.CDS.1772, g.207058.CDS.2747, g.207058.CDS.611